Glycolysis / Gluconeogenesis in Bacillus thuringiensis subsp. konkukian (strain 97-27)
Subsystem of Path2Models BMID000000141862, a genome-scale metabolic model of Bacillus thuringiensis subsp. konkukian (strain 97-27). It holds 47 reactions and 113 genes.
The model assigns no subsystems; reactions are grouped by the KEGG pathway of their KEGG reaction, so a group may be only a fragment of its pathway. Arrows are two-way because the pipeline did not curate directions.

1. D-fructose-1,6-bisphosphate D-glyceraldehyde-3-phosphate-lyase (glycerone-phosphate-forming) (MNXR2184_i), EC 4.1.2.13
   D-fructofuranose 1,6-bisphosphate(4-) ⇌ D-glyceraldehyde 3-phosphate + glycerone phosphate  (intracellular)
   Genes: BT9727_2300 or BT9727_5019 or MetaCyc_GJID_2798_MONOMER or MetaCyc_GJID_2380_MONOMER or MetaCyc_GJID_5110_MONOMER

2. D-glyceraldehyde-3-phosphate:NAD+ oxidoreductase (phosphorylating) (MNXR2549_i), EC 1.2.1.12, 1.2.1.13, 1.2.1.59
   H(+) + NADH(2-) + 3-phosphonato-D-glyceroyl phosphate(4-) ⇌ D-glyceraldehyde 3-phosphate + NAD(+) + phosphate  (intracellular)
   Genes: BT9727_4313 or BT9727_4818 or MetaCyc_GJID_4384_MONOMER or MetaCyc_GJID_4908_MONOMER

3. D-glyceraldehyde-3-phosphate aldose-ketose-isomerase (MNXR5115_i), EC 5.3.1.1
   glycerone phosphate ⇌ D-glyceraldehyde 3-phosphate  (intracellular)
   Genes: BT9727_4816 or MetaCyc_GJID_4906_MONOMER

4. D-glyceraldehyde 3-phosphate:NADP+ oxidoreductase (MNXR6972_i), EC 1.2.1.9
   H2O + NADP(+) + D-glyceraldehyde 3-phosphate ⇌ 2 H(+) + 3-phospho-D-glycerate + NADPH  (intracellular)
   Genes: BT9727_0757 or MetaCyc_GJID_853_MONOMER

5. 2-Phospho-D-glycerate 2,3-phosphomutase (MNXR4195_i), EC 5.4.2.1, 5.4.2.4
   3-phospho-D-glycerate ⇌ 2-phospho-D-glycerate  (intracellular)
   Genes: BT9727_1580 or BT9727_1859 or BT9727_1891 or BT9727_2281 or BT9727_2951 or BT9727_3257 or BT9727_3491 or BT9727_4680 or BT9727_4815 or MetaCyc_GJID_3333_MONOMER or MetaCyc_GJID_1666_MONOMER or MetaCyc_GJID_1945_MONOMER or MetaCyc_GJID_1976_MONOMER or MetaCyc_GJID_2361_MONOMER or MetaCyc_GJID_3028_MONOMER or MetaCyc_GJID_3565_MONOMER or MetaCyc_GJID_3750_MONOMER or MetaCyc_GJID_4160_MONOMER or MetaCyc_GJID_4771_MONOMER or MetaCyc_GJID_4905_MONOMER

6. 2-phospho-D-glycerate hydro-lyase (phosphoenolpyruvate-forming) (MNXR1898_i), EC 4.2.1.11
   H2O + phosphoenolpyruvate ⇌ 2-phospho-D-glycerate  (intracellular)
   Genes: BT9727_4814 or MetaCyc_GJID_4652_MONOMER or MetaCyc_GJID_4904_MONOMER

7. ATP:3-phospho-D-glycerate 1-phosphotransferase (MNXR4189_i), EC 2.7.2.3
   3-phosphonato-D-glyceroyl phosphate(4-) + ADP ⇌ 3-phospho-D-glycerate + ATP  (intracellular)
   Genes: BT9727_4817 or MetaCyc_GJID_4907_MONOMER

8. D-glyceraldehyde-3-phosphate:ferredoxin oxidoreductase (MNXR8399_i), EC 1.2.7.5, 1.2.7.6
   2 H(+) + 3-phospho-D-glycerate + 2 reduced ferredoxin ⇌ 2 oxidized ferredoxin + H2O + D-glyceraldehyde 3-phosphate  (intracellular)
   Genes: BT9727_0757

9. D-glyceraldehyde-3-phosphate:NADP+ oxidoreductase (phosphorylating) (MNXR2550_i), EC 1.2.1.13, 1.2.1.59
   H(+) + 3-phosphonato-D-glyceroyl phosphate(4-) + NADPH ⇌ NADP(+) + D-glyceraldehyde 3-phosphate + phosphate  (intracellular)
   Genes: BT9727_4313 or BT9727_4818

10. Acetaldehyde:NADP+ oxidoreductase (MNXR658_i), EC 1.2.1.3, 1.2.1.4, 1.2.1.5
   H2O + NADP(+) + acetaldehyde ⇌ 2 H(+) + acetate + NADPH  (intracellular)
   Genes: BT9727_1176 or BT9727_2591 or BT9727_3313

11. Acetaldehyde:NAD+ oxidoreductase (MNXR657_i), EC 1.17.1.4, 1.2.1.18, 1.2.1.19, 1.2.1.21, 1.2.1.22, 1.2.1.24, 1.2.1.28, 1.2.1.3, 1.2.1.31, 1.2.1.32, 1.2.1.36, 1.2.1.39, 1.2.1.41, 1.2.1.46, 1.2.1.47, 1.2.1.48, 1.2.1.5, 1.2.1.69, 1.2.1.8, 1.5.1.12
   H2O + acetaldehyde + NAD(+) ⇌ 2 H(+) + NADH(2-) + acetate  (intracellular)
   Genes: BT9727_2591 or BT9727_3313 or BT9727_1176

12. Acetate:CoA ligase (AMP-forming) (MNXR453_i), EC 6.2.1.1
   diphosphate(3-) + AMP + acetyl-CoA(4-) ⇌ CoA + acetate + ATP  (intracellular)
   Genes: BT9727_2333 or BT9727_4379 or BT9727_4394 or MetaCyc_GJID_2413_MONOMER or MetaCyc_GJID_4450_MONOMER or MetaCyc_GJID_4465_MONOMER

13. Acetate:CoA ligase (ADP-forming) (MNXR9724_i), EC 6.2.1.13
   CoA + acetate + ATP ⇌ acetyl-CoA(4-) + ADP + phosphate  (intracellular)
   Genes: BT9727_2333 or BT9727_4379 or BT9727_4394

14. acetyl-CoA:enzyme N6-(dihydrolipoyl)lysine S-acetyltransferase (MNXR15075_i), EC 2.3.1.12
   dihydrolipoylprotein + acetyl-CoA(4-) ⇌ CoA + [Dihydrolipoyllysine-residue acetyltransferase] S-acetyldihydrolipoyllysine  (intracellular)
   Genes: BT9727_2537 or BT9727_3713 or BT9727_2536 or BT9727_2538 or BT9727_2539 or BT9727_3712 or BT9727_3714 or BT9727_3715 or BT9727_3906

15. R03270 (MNXR59470_i), EC 1.2.4.1
   H(+) + [Dihydrolipoyllysine-residue acetyltransferase] S-acetyldihydrolipoyllysine + Thiamine diphosphate ⇌ 2-Hydroxyethyl-ThPP + Enzyme N6-(lipoyl)lysine  (intracellular)
   Genes: BT9727_2538 or BT9727_2539 or BT9727_3714 or BT9727_3715 or BT9727_2536 or BT9727_2537 or BT9727_3712 or BT9727_3713 or BT9727_3906

16. pyruvate:thiamin diphosphate acetaldehydetransferase (decarboxylating) (MNXR59103_i), EC 1.2.4.1, 2.2.1.6, 4.1.1.1
   H(+) + H(+) + pyruvate + Thiamine diphosphate ⇌ CO(2) + 2-Hydroxyethyl-ThPP  (intracellular)
   Genes: BT9727_2538 or BT9727_2539 or BT9727_3714 or BT9727_3715 or BT9727_0771 or BT9727_1281 or BT9727_1282 or BT9727_1691 or BT9727_1692 or BT9727_2536 or BT9727_2537 or BT9727_3712 or BT9727_3713 or BT9727_3906 or MetaCyc_GJID_2618_MONOMER or MetaCyc_GJID_2619_MONOMER or MetaCyc_GJID_3787_MONOMER or MetaCyc_GJID_3788_MONOMER or MetaCyc_GJID_4468_MONOMER

17. ATP:oxaloacetate carboxy-lyase (transphosphorylating;phosphoenolpyruvate-forming) (MNXR4383_i), EC 4.1.1.49
   CO(2) + ADP + phosphoenolpyruvate ⇌ ATP + oxaloacetate  (intracellular)
   Genes: BT9727_4501 or MetaCyc_GJID_4569_MONOMER

18. GTP:oxaloacetate carboxy-lyase (adding GTP;phosphoenolpyruvate-forming) (MNXR55831_i), EC 4.1.1.32
   H(+) + oxaloacetate + GTP ⇌ CO(2) + GDP(2-) + phosphoenolpyruvate  (intracellular)
   Genes: BT9727_4501

19. pyruvate:ferredoxin 2-oxidoreductase (CoA-acetylating) (MNXR56605_i), EC 1.2.7.-, 1.2.7.1
   H(+) + CO(2) + reduced ferredoxin + acetyl-CoA(4-) ⇌ CoA + oxidized ferredoxin + pyruvate  (intracellular)
   Genes: BT9727_0424 or BT9727_2536 or BT9727_2537 or BT9727_2538 or BT9727_2539 or BT9727_3712 or BT9727_3713 or BT9727_3714 or BT9727_3715 or BT9727_3906 or MetaCyc_GJID_3589_MONOMER

20. (S)-Lactate:NAD+ oxidoreductase (MNXR3215_i), EC 1.1.1.27
   H(+) + NADH(2-) + pyruvate ⇌ (S)-lactate + NAD(+)  (intracellular)
   Genes: BT9727_1763 or BT9727_4600 or BT9727_4708 or MetaCyc_GJID_1849_MONOMER or MetaCyc_GJID_4668_MONOMER or MetaCyc_GJID_4799_MONOMER

21. ethanol:NAD+ oxidoreductase (MNXR648_i), EC 1.1.1.1, 1.1.1.6, 1.1.1.71, 1.1.1.78
   H(+) + NADH(2-) + acetaldehyde ⇌ ethanol + NAD(+)  (intracellular)
   Genes: BT9727_0165 or BT9727_2006 or BT9727_2050 or BT9727_2367 or BT9727_2881 or BT9727_3273 or BT9727_4104 or MetaCyc_GJID_4177_MONOMER

22. Ethanol:NADP+ oxidoreductase (MNXR649_i), EC 1.1.1.1, 1.1.1.184, 1.1.1.191, 1.1.1.2, 1.1.1.21, 1.1.1.215, 1.1.1.263, 1.1.1.265, 1.1.1.283, 1.1.1.71, 1.1.1.72, 1.1.1.79, 1.1.1.91
   H(+) + NADPH + acetaldehyde ⇌ ethanol + NADP(+)  (intracellular)
   Genes: BT9727_0165 or BT9727_2006 or BT9727_2050 or BT9727_2367 or BT9727_2881 or BT9727_3273 or BT9727_4104

23. ethanol:cytochrome c oxidoreductase (MNXR59803_i), EC 1.1.2.8
   2 H(+) + 2 ferrocytochrome c + acetaldehyde ⇌ 2 ferricytochrome c + ethanol  (intracellular)
   Genes: BT9727_0165 or BT9727_2006 or BT9727_2050 or BT9727_2367 or BT9727_2881 or BT9727_3273 or BT9727_4104

24. ethanol:cytochrome c oxidoreductase (MNXR61040_i), EC 1.1.2.7
   2 H(+) + 2 a reduced cytochrome cL + acetaldehyde ⇌ ethanol + 2 Cytochrome cL  (intracellular)
   Genes: BT9727_0165 or BT9727_2006 or BT9727_2050 or BT9727_2367 or BT9727_2881 or BT9727_3273 or BT9727_4104

25. enzyme N6-(dihydrolipoyl)lysine:NAD+ oxidoreductase (MNXR60456_i), EC 1.8.1.4
   H(+) + NADH(2-) + Enzyme N6-(lipoyl)lysine ⇌ dihydrolipoylprotein + NAD(+)  (intracellular)
   Genes: BT9727_2536 or BT9727_3712 or BT9727_3906 or BT9727_1157 or BT9727_1158 or BT9727_3514 or BT9727_3515 or BT9727_3903 or BT9727_3904 or BT9727_3905 or BT9727_2537 or BT9727_2538 or BT9727_2539 or BT9727_3713 or BT9727_3714 or BT9727_3715

26. ATP:pyruvate 2-O-phosphotransferase (MNXR4545_i), EC 2.7.1.40
   pyruvate + ATP ⇌ H(+) + ADP + phosphoenolpyruvate  (intracellular)
   Genes: BT9727_3123 or BT9727_4327 or BT9727_1397 or BT9727_2868 or MetaCyc_GJID_3200_MONOMER or MetaCyc_GJID_4398_MONOMER

27. ITP:oxaloacetate carboxy-lyase (adding ITP; phosphoenolpyruvate-forming) (MNXR57656_i), EC 4.1.1.32, 4.1.1.49
   H(+) + CO(2) + phosphoenolpyruvate + IDP ⇌ ITP(3-) + oxaloacetate  (intracellular)
   Genes: BT9727_4501

28. ATP:D-fructose-6-phosphate 1-phosphotransferase (MNXR39694_i), EC 2.7.1.11
   H(+) + D-fructofuranose 1,6-bisphosphate(4-) + ADP ⇌ ATP + beta-D-fructofuranose 6-phosphate(2-)  (intracellular)
   Genes: BT9727_4328 or BT9727_4671 or BT9727_5017 or MetaCyc_GJID_4399_MONOMER

29. D-Fructose-1,6-bisphosphate 1-phosphohydrolase (MNXR39683_i), EC 3.1.3.11
   H2O + D-fructofuranose 1,6-bisphosphate(4-) ⇌ beta-D-fructofuranose 6-phosphate(2-) + phosphate  (intracellular)
   Genes: BT9727_4671 or BT9727_5017 or BT9727_4328 or MetaCyc_GJID_4762_MONOMER or MetaCyc_GJID_5108_MONOMER

30. alpha-D-Glucose 6-phosphate ketol-isomerase (MNXR35757_i), EC 5.3.1.9
   beta-D-fructofuranose 6-phosphate(2-) ⇌ alpha-D-glucose 6-phosphate(2-)  (intracellular)
   Genes: BT9727_4607 or MetaCyc_GJID_4699_MONOMER

31. Protein-N(pai)-phosphohistidine:sugar N(pai)-phosphotransferase (MNXR15133_i), EC 2.7.1.69
   2 H(+) + alpha-D-glucose 6-phosphate(2-) + Protein histidine ⇌ D-glucopyranose + Protein N(pi)-phospho-L-histidine  (intracellular)
   Genes: BT9727_0348 or BT9727_5003

32. Protein-N(pai)-phosphohistidine:sugar N(pai)-phosphotransferase (MNXR15929_i), EC 2.7.1.69
   2 H(+) + arbutin 6-phosphate + Protein histidine ⇌ hydroquinone O-beta-D-glucopyranoside + Protein N(pi)-phospho-L-histidine  (intracellular)
   Genes: BT9727_5003

33. Protein-N(pai)-phosphohistidine:sugar N(pai)-phosphotransferase (MNXR59641_i), EC 2.7.1.69
   2 H(+) + salicin-6-phosphate + Protein histidine ⇌ salicin + Protein N(pi)-phospho-L-histidine  (intracellular)
   Genes: BT9727_5003

34. alpha-D-Glucose 1-phosphate 1,6-phosphomutase (MNXR34277_i), EC 5.4.2.10, 5.4.2.2, 5.4.2.5, 5.4.2.6, 5.4.2.8
   alpha-D-glucose 6-phosphate(2-) ⇌ alpha-D-glucose 1-phosphate(2-)  (intracellular)
   Genes: BT9727_4631

35. alpha-D-Glucose 6-phosphate ketol-isomerase (MNXR6501_i), EC 5.1.3.15, 5.3.1.9
   alpha-D-glucose 6-phosphate(2-) ⇌ beta-D-glucose 6-phosphate(2-)  (intracellular)
   Genes: BT9727_4607

36. D-glucose-6-phosphate aldose-ketose-isomerase (MNXR31472_i), EC 5.3.1.9
   beta-D-fructofuranose 6-phosphate(2-) ⇌ beta-D-glucose 6-phosphate(2-)  (intracellular)
   Genes: BT9727_4607 or MetaCyc_GJID_4699_MONOMER

37. ATP:beta-D-glucose 6-phosphotransferase (MNXR5673_i), EC 2.7.1.1, 2.7.1.2
   H(+) + beta-D-glucose 6-phosphate(2-) + ADP ⇌ beta-D-glucose + ATP  (intracellular)
   Genes: BT9727_4004 or MetaCyc_GJID_4077_MONOMER

38. Polyphosphate:D-glucose 6-phosphotransferase (MNXR14975_i), EC 2.7.1.63
   beta-D-glucose + an oligophosphate ⇌ an oligophosphate + beta-D-glucose 6-phosphate(2-)  (intracellular)
   Genes: BT9727_4004

39. Polyphosphate:D-glucose 6-phosphotransferase (MNXR14977_i), EC 2.7.1.63
   an oligophosphate + alpha-D-glucose ⇌ an oligophosphate + alpha-D-glucose 6-phosphate(2-)  (intracellular)
   Genes: BT9727_4004

40. ATP:alpha-D-glucose 6-phosphotransferase (MNXR14890_i), EC 2.7.1.1, 2.7.1.2
   H(+) + alpha-D-glucose 6-phosphate(2-) + ADP ⇌ ATP + alpha-D-glucose  (intracellular)
   Genes: BT9727_4004

41. alpha-D-Glucose 6-phosphate phosphohydrolase (MNXR14892_i), EC 3.1.3.9
   H2O + alpha-D-glucose 6-phosphate(2-) ⇌ phosphate + alpha-D-glucose  (intracellular)
   Genes: BT9727_4004

42. ADP:D-glucose 6-phosphotransferase (MNXR18584_i), EC 2.7.1.147
   H(+) + AMP + alpha-D-glucose 6-phosphate(2-) ⇌ ADP + alpha-D-glucose  (intracellular)
   Genes: BT9727_4004

43. D-glucose 1-epimerase (MNXR6549_i), EC 5.1.3.3
   beta-D-glucose ⇌ alpha-D-glucose  (intracellular)

44. Arbutin 6-phosphate glucohydrolase (MNXR15930_i), EC 3.2.1.86
   H2O + arbutin 6-phosphate ⇌ hydroquinone + beta-D-glucose 6-phosphate(2-)  (intracellular)
   Genes: BT9727_0878 or BT9727_4886 or MetaCyc_GJID_4977_MONOMER

45. Salicin 6-phosphate glucohydrolase (MNXR54928_i), EC 3.2.1.86
   H2O + salicin-6-phosphate ⇌ salicyl alcohol + beta-D-glucose 6-phosphate(2-)  (intracellular)
   Genes: BT9727_0878 or BT9727_4886 or MetaCyc_GJID_4977_MONOMER

46. ADP:D-glucose 6-phosphotransferase (MNXR18585_i), EC 2.7.1.147
   H(+) + AMP + beta-D-glucose 6-phosphate(2-) ⇌ beta-D-glucose + ADP  (intracellular)
   Genes: BT9727_4004

47. ADP:D-fructose-6-phosphate 1-phosphotransferase (MNXR39702_i), EC 2.7.1.146
   H(+) + AMP + D-fructofuranose 1,6-bisphosphate(4-) ⇌ ADP + beta-D-fructofuranose 6-phosphate(2-)  (intracellular)
   Genes: BT9727_4328 or BT9727_4671 or BT9727_5017

Genes: BT9727_2300, BT9727_5019, MetaCyc_GJID_2798_MONOMER, MetaCyc_GJID_2380_MONOMER, MetaCyc_GJID_5110_MONOMER, BT9727_2591, BT9727_3313, BT9727_1176, BT9727_0165, BT9727_2006, BT9727_2050, BT9727_2367, BT9727_2881, BT9727_3273, BT9727_4104, MetaCyc_GJID_4177_MONOMER, BT9727_2538, BT9727_2539, BT9727_3714, BT9727_3715, BT9727_0771, BT9727_1281, BT9727_1282, BT9727_1691, BT9727_1692, BT9727_2536, BT9727_2537, BT9727_3712, BT9727_3713, BT9727_3906, MetaCyc_GJID_2618_MONOMER, MetaCyc_GJID_2619_MONOMER, MetaCyc_GJID_3787_MONOMER, MetaCyc_GJID_3788_MONOMER, MetaCyc_GJID_4468_MONOMER, BT9727_1763, BT9727_4600, BT9727_4708, MetaCyc_GJID_1849_MONOMER, MetaCyc_GJID_4668_MONOMER, MetaCyc_GJID_4799_MONOMER, BT9727_3123, BT9727_4327, BT9727_1397, BT9727_2868, MetaCyc_GJID_3200_MONOMER, MetaCyc_GJID_4398_MONOMER, BT9727_4814, MetaCyc_GJID_4652_MONOMER, MetaCyc_GJID_4904_MONOMER, BT9727_1580, BT9727_1859, BT9727_1891, BT9727_2281, BT9727_2951, BT9727_3257, BT9727_3491, BT9727_4680, BT9727_4815, MetaCyc_GJID_3333_MONOMER, MetaCyc_GJID_1666_MONOMER, MetaCyc_GJID_1945_MONOMER, MetaCyc_GJID_1976_MONOMER, MetaCyc_GJID_2361_MONOMER, MetaCyc_GJID_3028_MONOMER, MetaCyc_GJID_3565_MONOMER, MetaCyc_GJID_3750_MONOMER, MetaCyc_GJID_4160_MONOMER, MetaCyc_GJID_4771_MONOMER, MetaCyc_GJID_4905_MONOMER, BT9727_4313, BT9727_4818, MetaCyc_GJID_4384_MONOMER, MetaCyc_GJID_4908_MONOMER, BT9727_4816, MetaCyc_GJID_4906_MONOMER, BT9727_4328, BT9727_4671, BT9727_5017, MetaCyc_GJID_4399_MONOMER, MetaCyc_GJID_4762_MONOMER, MetaCyc_GJID_5108_MONOMER, BT9727_0348, BT9727_5003, BT9727_4607, MetaCyc_GJID_4699_MONOMER, BT9727_4631, BT9727_4004, MetaCyc_GJID_4077_MONOMER, BT9727_1157, BT9727_1158, BT9727_3514, BT9727_3515, BT9727_3903, BT9727_3904, BT9727_3905, BT9727_4817, MetaCyc_GJID_4907_MONOMER, BT9727_0878, BT9727_4886, MetaCyc_GJID_4977_MONOMER, BT9727_4501, MetaCyc_GJID_4569_MONOMER, BT9727_0757, MetaCyc_GJID_853_MONOMER, BT9727_2333, BT9727_4379, BT9727_4394, MetaCyc_GJID_2413_MONOMER, MetaCyc_GJID_4450_MONOMER, MetaCyc_GJID_4465_MONOMER, BT9727_0424, MetaCyc_GJID_3589_MONOMER